L_lactis_fbc_delGLNS_delGLUSx_delGLUSy (behzadk/ParaGEM): Galactose metabolism
Organism: an organism or community that the file does not name
3 reactions and 3 genes.
The model file names no subsystems; reactions are grouped by the subsystem or pathway that their identifiers have in BiGG, VMH, KEGG or MetaCyc, so a group may be only a fragment of its pathway.

1. 6-phospho-beta-galactosidase (6PGALSZ)
   H2O + Lactose-6-phosphate => D-Glucose + D-Galactose 6-phosphate  (cytosol)
   Genes: AAK05587_1

2. Galactose-6-phosphate isomerase (GAL6PI)
   D-Galactose 6-phosphate <=> D-Tagatose 6-phosphate  (cytosol)

3. Galactose 1 phosphate uridylyltransferase (GALT), EC 2.7.7.64
   Alpha-D-Galactose 1-phosphate + H+ + UTP <=> Diphosphate + UDPgalactose  (cytosol)
   Genes: AAK04934_1 or AAK06080_1

Genes: AAK05587_1, AAK04934_1, AAK06080_1